One subsystem of TRUNC_100 (petemeng/metagenomics-best-practices), a genome-scale metabolic model of an organism or community that the file does not name: 5 reactions and 1 gene.

- Glucose-1-phosphate <-> D-glucose-6-phosphate in the cytosol. alpha-D-Glucose 1-phosphate 1,6-phosphomutase (EC 5.4.2.2), encoded by TRUNC_100__k141_29874_32.
- Ribose 1-phosphate <-> ribose-5-phosphate in the cytosol. D-Ribose 1,5-phosphomutase (EC 5.4.2.2), encoded by TRUNC_100__k141_29874_32.
- alpha-D-Hexose 1-phosphate <-> alpha-D-Hexose 6-phosphate in the cytosol. alpha-D-Hexose 1-phosphate 1,6-phosphomutase (EC 5.4.2.2), encoded by TRUNC_100__k141_29874_32.
- Glucose-1-phosphate <-> beta-D-Glucose 6-phosphate in the cytosol. alpha-D-glucose 1,6-phosphomutase (EC 5.4.2.2), encoded by TRUNC_100__k141_29874_32.
- Ribose 1-phosphate <-> alpha-D-Ribose 5-phosphate in the cytosol. D-Ribose 1,5-phosphomutase (EC 5.4.2.2), encoded by TRUNC_100__k141_29874_32.

Subsystem: streptomycin biosynthesis